Skeletal Muscle ['T3(81427)'] (ACabbia/tissueModels-distance): Propanoate metabolism
Organism: an organism or community that the file does not name
6 reactions and 16 genes.
The model file names no subsystems; reactions are grouped by the subsystem or pathway that their identifiers have in BiGG, VMH, KEGG or MetaCyc, so a group may be only a fragment of its pathway.

1. 2-Hydroxybutyrate:NAD+ oxidoreductase, EC 1.1.1.27
   2-hydroxybutyric acid + NAD(1-) ⇌ 2-oxobutanoate + H+ + NADH(2-)  (cytoplasm)
   Genes: HGNC:21481 or HGNC:28335 or HGNC:30866 or (HGNC:6535 and HGNC:6541) or HGNC:6535 or HGNC:6541 or HGNC:6544

2. Acetoacetyl-CoA:acetate CoA-transferase, EC 6.2.1.16
   acetoacetate + ATP(4-) + coenzyme A(4-) → acetoacetyl-CoA(4-) + AMP(2-) + diphosphate(3-)  (cytoplasm)
   Genes: HGNC:21298

3. acetyl-CoA synthase (propionate), EC 6.2.1.17
   ATP(4-) + coenzyme A(4-) + propionate → AMP(2-) + propionyl-CoA(4-) + diphosphate(3-)  (cytoplasm)
   Genes: HGNC:15814 or HGNC:21298

4. Propanoyl-CoA:FAD 2,3-oxidoreductase, mitochondrial, EC 1.3.8.7
   FAD + propionyl-CoA(4-) → FADH2(2-) + acryloyl-CoA(4-)  (mitochondrion)
   Genes: HGNC:21497 or HGNC:21597 or HGNC:30211 or HGNC:87 or HGNC:89 or HGNC:90 or HGNC:91

5. 3-hydroxypropanoate:NAD+ oxidoreductase beta-Alanine metabolism / Propanoate metabolism EC:1.1.1.59
   3-hydroxypropionate + NAD(1-) → H+ + 3-oxopropanoate + NADH(2-)  (mitochondrion)

6. methylmalonate-semialdehyde dehydrogenase (malonic semialdehyde), mitochondrial, EC 1.2.1, 1.2.1.18, 1.2.1.27
   coenzyme A(4-) + 3-oxopropanoate + NAD(1-) → acetyl-CoA(4-) + CO2 + NADH(2-)  (mitochondrion)
   Genes: HGNC:7179